Pathway: Degradation of aromatic compounds - Methylobacterium sp. AMS5
KEGG pathway meta01220
Organism: Methylobacterium sp. AMS5 (Prokaryotes > Bacteria > Alphaproteobacteria > Methylobacterium)
Projected from a reference pathway through KEGG orthologs, so not all of it need apply to this organism.
Class: Pathway map

Microorganisms are known to be capable of degrading diverse chemical substances including man-made chemicals in the environment that are mostly aromatic compounds. This diagram illustrates combination patterns of reaction modules for biodegradation of aromatic compounds, consisting of three main types of ring dihydroxylation modules, followed by meta- or ortho-cleavage modules, together with an optional preprocessing module for converting methyl group to carboxyl group on the aromatic ring.

## Xylene degradation, xylene => methylbenzoate (module M00537, partly present)
1) p-Xylene => 4-Methylbenzyl alcohol. Reaction R05288. No gene is listed for this step.
2) 4-Methylbenzyl alcohol => p-Tolualdehyde. 4-Methylbenzyl alcohol + NAD+ <=> p-Tolualdehyde + NADH + H+ (R05282, EC 1.1.1.90). Catalysed by aryl-alcohol dehydrogenase: Y590_22190.
3) p-Tolualdehyde => Toluate. p-Tolualdehyde + NADP+ + H2O <=> Toluate + NADPH + H+ (R05289, EC 1.2.1.28). Catalysed by benzaldehyde dehydrogenase (NAD): Y590_19205.
4) New starting compound: o-Xylene => 2-Methylbenzyl alcohol. Reaction R05442. No gene is listed for this step.
5) 2-Methylbenzyl alcohol => 2-Methylbenzaldehyde. 2-Methylbenzyl alcohol + NAD+ <=> 2-Methylbenzaldehyde + NADH + H+ (R05348, EC 1.1.1.90). Catalysed by aryl-alcohol dehydrogenase: Y590_22190.
6) 2-Methylbenzaldehyde => o-Toluate. 2-Methylbenzaldehyde + NADP+ + H2O <=> o-Toluate + NADPH + H+ (R05663, EC 1.2.1.28). Catalysed by benzaldehyde dehydrogenase (NAD): Y590_19205.
7) New starting compound: m-Xylene => 3-Methylbenzyl alcohol. Reaction R05443. No gene is listed for this step.
8) 3-Methylbenzyl alcohol => 3-Methylbenzaldehyde. 3-Methylbenzyl alcohol + NAD+ <=> 3-Methylbenzaldehyde + NADH + H+ (R05347, EC 1.1.1.90). Catalysed by aryl-alcohol dehydrogenase: Y590_22190.
9) 3-Methylbenzaldehyde => m-Methylbenzoate. 3-Methylbenzaldehyde + NADP+ + H2O <=> m-Methylbenzoate + NADPH + H+ (R05664, EC 1.2.1.28). Catalysed by benzaldehyde dehydrogenase (NAD): Y590_19205.

## Toluene degradation, toluene => benzoate (module M00538, partly present)
1) Toluene => Benzyl alcohol. Reaction R02550. No gene is listed for this step.
2) Benzyl alcohol => Benzaldehyde. Benzyl alcohol + NAD+ <=> Benzaldehyde + NADH + H+ (R01763, EC 1.1.1.90). Catalysed by aryl-alcohol dehydrogenase: Y590_22190.
3) Benzaldehyde => Benzoate. Benzaldehyde + NAD+ + H2O <=> Benzoate + NADH + H+ (R01419, EC 1.2.1.28). Catalysed by benzaldehyde dehydrogenase (NAD): Y590_19205.

## Further reactions
* Catechol => 2-Hydroxymuconate semialdehyde. Catechol + Oxygen <=> 2-Hydroxymuconate semialdehyde (R00816, EC 1.13.11.2). Catalysed by catechol 2,3-dioxygenase: Y590_20230.
* 4-Methylcatechol => 2-Hydroxy-5-methyl-cis,cis-muconic semialdehyde. 4-Methylcatechol + Oxygen <=> 2-Hydroxy-5-methyl-cis,cis-muconic semialdehyde (R05295, EC 1.13.11.2). Catalysed by catechol 2,3-dioxygenase: Y590_20230.
* trans-Cinnamate => cis-3-(3-Carboxyethenyl)-3,5-cyclohexadiene-1,2-diol. trans-Cinnamate + Oxygen + NADH + H+ <=> cis-3-(3-Carboxyethenyl)-3,5-cyclohexadiene-1,2-diol + NAD+ (R06783, EC 1.14.12.19). Catalysed by 3-phenylpropionate/trans-cinnamate dioxygenase ferredoxin reductase component: Y590_03895.
* 2-Hydroxy-6-ketononatrienedioate => 2-Hydroxy-2,4-pentadienoate. 2-Hydroxy-6-ketononatrienedioate + H2O <=> 2-Hydroxy-2,4-pentadienoate + Fumarate (R06789, EC 3.7.1.14). Catalysed by 2-hydroxy-6-oxonona-2,4-dienedioate hydrolase: Y590_18820.
* 2-Oxo-2,3-dihydrofuran-5-acetate => 3-Oxoadipate. 2-Oxo-2,3-dihydrofuran-5-acetate + H2O <=> 3-Oxoadipate (R02991, EC 3.1.1.24). Catalysed by 3-oxoadipate enol-lactonase / 4-carboxymuconolactone decarboxylase: Y590_19180.
* Succinate + 2-Hydroxy-2,4-pentadienoate => 2-Hydroxy-6-oxonona-2,4-diene-1,9-dioate. 2-Hydroxy-2,4-pentadienoate + Succinate <=> 2-Hydroxy-6-oxonona-2,4-diene-1,9-dioate + H2O (R02603, EC 3.7.1.14). Catalysed by 2-hydroxy-6-oxonona-2,4-dienedioate hydrolase: Y590_18820.
* 3,4-Dihydroxybenzoate => 3-Carboxy-cis,cis-muconate. 3,4-Dihydroxybenzoate + Oxygen <=> 3-Carboxy-cis,cis-muconate (R01631, EC 1.13.11.3). Catalysed by protocatechuate 3,4-dioxygenase, alpha subunit: Y590_19165; protocatechuate 3,4-dioxygenase, beta subunit: Y590_19160.
* 3-Carboxy-cis,cis-muconate => 2-Carboxy-2,5-dihydro-5-oxofuran-2-acetate. 2-Carboxy-2,5-dihydro-5-oxofuran-2-acetate <=> 3-Carboxy-cis,cis-muconate (R03307, EC 5.5.1.2). Catalysed by 3-carboxy-cis,cis-muconate cycloisomerase: Y590_19175.
* 2-Carboxy-2,5-dihydro-5-oxofuran-2-acetate => 2-Oxo-2,3-dihydrofuran-5-acetate. 2-Carboxy-2,5-dihydro-5-oxofuran-2-acetate <=> 2-Oxo-2,3-dihydrofuran-5-acetate + CO2 (R03470, EC 4.1.1.44). Catalysed by 3-oxoadipate enol-lactonase / 4-carboxymuconolactone decarboxylase: Y590_19180.
* 4-Hydroxybenzoate => 3,4-Dihydroxybenzoate. 4-Hydroxybenzoate + Oxygen + NADPH + H+ <=> 3,4-Dihydroxybenzoate + NADP+ + H2O (R01298, EC 1.14.13.2). Catalysed by p-hydroxybenzoate 3-monooxygenase: Y590_19150.
* 2,3-Dihydroxytoluene => 2-Hydroxy-6-keto-2,4-heptadienoate. 2,3-Dihydroxytoluene + Oxygen <=> 2-Hydroxy-6-keto-2,4-heptadienoate (R04089, EC 1.13.11.2). Catalysed by catechol 2,3-dioxygenase: Y590_20230.
* 3-Hydroxybenzaldehyde => 3-Hydroxybenzoate. 3-Hydroxybenzaldehyde + NAD+ + H2O <=> 3-Hydroxybenzoate + NADH + H+ (R07667, EC 1.2.1.28). Catalysed by benzaldehyde dehydrogenase (NAD): Y590_19205.
* epsilon-Caprolactone => 6-Hydroxyhexanoic acid. epsilon-Caprolactone + H2O <=> 6-Hydroxyhexanoic acid (R03751, EC 3.1.1.17). Catalysed by gluconolactonase: Y590_02100.
* 3-Vinylcatechol => 2-Hydroxy-6-oxoocta-2,4,7-trienoate. 3-Vinylcatechol + Oxygen <=> 2-Hydroxy-6-oxoocta-2,4,7-trienoate (R05404, EC 1.13.11.2). Catalysed by catechol 2,3-dioxygenase: Y590_20230.
* Phenylpropanoate => cis-3-(Carboxy-ethyl)-3,5-cyclo-hexadiene-1,2-diol. Phenylpropanoate + Oxygen + NADH + H+ <=> cis-3-(Carboxy-ethyl)-3,5-cyclo-hexadiene-1,2-diol + NAD+ (R06782, EC 1.14.12.19). Catalysed by 3-phenylpropionate/trans-cinnamate dioxygenase ferredoxin reductase component: Y590_03895.
